Purine and Pyrimidine Biosynthesis in an organism or community that the file does not name
Subsystem of B_stercoris (behzadk/ParaGEM), a genome-scale metabolic model of an organism or community that the file does not name. It holds 23 reactions and 23 genes.
The model file names no subsystems; reactions are grouped by the subsystem or pathway that their identifiers have in BiGG, VMH, KEGG or MetaCyc, so a group may be only a fragment of its pathway.

reaction | equation | compartment | EC | gene rule | PMID
ADSS: Adenylosuccinate synthase | L-Aspartate + GTP + IMP → N6-(1,2-Dicarboxyethyl)-AMP + GDP + 2 H+ + Phosphate | cytosol | 6.3.4.4 | EPH18132_1 | -
ADSL1r: Adenylsuccinate lyase | N6-(1,2-Dicarboxyethyl)-AMP ⇌ AMP + Fumarate | cytosol | 4.3.2.2 | EPH20811_1 | -
ADSL2r: Adenylosuccinate lyase | (S)-2-[5-Amino-1-(5-phospho-D-ribosyl)imidazole-4-carboxamido]succinate ⇌ 5-Amino-1-(5-Phospho-D-ribosyl)imidazole-4-carboxamide + Fumarate | cytosol | 4.3.2.2 | EPH20811_1 | -
AICART: Phosphoribosylaminoimidazolecarboxamide formyltransferase | 10-Formyltetrahydrofolate + 5-Amino-1-(5-Phospho-D-ribosyl)imidazole-4-carboxamide ⇌ 5-Formamido-1-(5-phospho-D-ribosyl)imidazole-4-carboxamide + 5,6,7,8-Tetrahydrofolate | cytosol | 2.1.2.3 | EPH22044_1 | -
IMPC: IMP cyclohydrolase | H2O + IMP ⇌ 5-Formamido-1-(5-phospho-D-ribosyl)imidazole-4-carboxamide | cytosol | 3.5.4.10 | EPH22044_1 | -
GARFT: Phosphoribosylglycinamide formyltransferase | 10-Formyltetrahydrofolate + N1-(5-Phospho-D-ribosyl)glycinamide ⇌ N2-Formyl-N1-(5-phospho-D-ribosyl)glycinamide + H+ + 5,6,7,8-Tetrahydrofolate | cytosol | 2.1.2.2 | EPH15889_1 or EPH21561_1 | -
PRFGS: Phosphoribosylformylglycinamidine synthase | ATP + N2-Formyl-N1-(5-phospho-D-ribosyl)glycinamide + L-Glutamine + H2O → ADP + 2-(Formamido)-N1-(5-phospho-D-ribosyl)acetamidine + L-Glutamate + H+ + Phosphate | cytosol | 6.3.5.3 | EPH20956_1 | -
PRAIS: Phosphoribosylaminoimidazole synthase | ATP + 2-(Formamido)-N1-(5-phospho-D-ribosyl)acetamidine → ADP + 5-amino-1-(5-phospho-D-ribosyl)imidazole + 2 H+ + Phosphate | cytosol | 6.3.3.1 | EPH20675_1 | -
DHORDfum: Fumarate dependent DHORD | (S)-Dihydroorotate + Fumarate → Orotate + Succinate | cytosol | 1.3.98.1 | - | -
ORPT: Orotate phosphoribosyltransferase | Orotidine 5'-phosphate + Diphosphate ⇌ Orotate + 5-Phospho-alpha-D-ribose 1-diphosphate | cytosol | 2.4.2.10 | EPH21321_1 | -
GLUPRT: Glutamine phosphoribosyldiphosphate amidotransferase | L-Glutamine + H2O + 5-Phospho-alpha-D-ribose 1-diphosphate → L-Glutamate + Diphosphate + 5-Phospho-beta-D-ribosylamine | cytosol | 2.4.2.14 | EPH15850_1 or EPH18544_1 | -
PRAGSr: Phosphoribosylglycinamide synthase | ATP + Glycine + 5-Phospho-beta-D-ribosylamine ⇌ ADP + N1-(5-Phospho-D-ribosyl)glycinamide + H+ + Phosphate | cytosol | 6.3.4.13 | EPH21686_1 | -
GART: GAR transformylase-T | ATP + Formate + N1-(5-Phospho-D-ribosyl)glycinamide → ADP + N2-Formyl-N1-(5-phospho-D-ribosyl)glycinamide + H+ + Phosphate | cytosol | 2.1.2.- | EPH15889_1 | -
ASPCT: Aspartate carbamoyltransferase | L-Aspartate + Carbamoyl phosphate → N-Carbamoyl-L-aspartate + H+ + Phosphate | cytosol | 2.1.3.2 | EPH15852_1 or EPH17418_1 or (EPH17418_1 and EPH17419_1) | -
DHORTS: Dihydroorotase | (S)-Dihydroorotate + H2O ⇌ N-Carbamoyl-L-aspartate + H+ | cytosol | 3.5.2.3 | EPH15852_1 or EPH21063_1 | -
CTPS2: CTP synthase (glutamine) | ATP + L-Glutamine + H2O + UTP → ADP + CTP + L-Glutamate + 2 H+ + Phosphate | cytosol | 6.3.4.2 | EPH17448_1 | -
DHORD5: Dihydroorotic acid (menaquinone-8) | (S)-Dihydroorotate + Menaquinone 8 → Menaquinol 8 + Orotate | cytosol | - | EPH17247_1 and EPH17248_1 | -
IMPD: IMP dehydrogenase | H2O + IMP + NAD+ → H+ + NADH + Xanthosine 5'-phosphate | cytosol | 1.1.1.205 | EPH20561_1 | -
GMPS: GMP synthase | ATP + Ammonium + Xanthosine 5'-phosphate → AMP + GMP + 2 H+ + Diphosphate | cytosol | 6.3.5.2 | EPH20635_1 | -
GK2: Guanylate kinase  GMPdATP | DATP + GMP ⇌ DADP + GDP | cytosol | 2.7.4.8 | EPH20401_1 | -
GMPS2: GMP synthase | ATP + L-Glutamine + H2O + Xanthosine 5'-phosphate → AMP + L-Glutamate + GMP + 2 H+ + Diphosphate | cytosol | 6.3.5.2 | EPH20635_1 | -
OMPDC: Orotidine-5'-phosphate decarboxylase | H+ + Orotidine 5'-phosphate → CO2 + UMP | cytosol | 4.1.1.23 | EPH20678_1 | -
PRASCSi: Phosphoribosylaminoimidazolesuccinocarboxamide synthase | 5-amino-1-(5-phospho-D-ribosyl)imidazole-4-carboxylate + L-Aspartate + ATP → (S)-2-[5-Amino-1-(5-phospho-D-ribosyl)imidazole-4-carboxamido]succinate + ADP + H+ + Phosphate | cytosol | 6.3.2.6 | EPH20669_1 | -